A KEGG organism pathway
Organism: Rickettsia rickettsii Brazil (Prokaryotes > Bacteria > Alphaproteobacteria > Rickettsia)
The steps and any description are KEGG's general ones. This genome's genes are matched to them by orthology.

[Reactions]
* Succinate semialdehyde => Succinate. Succinate semialdehyde + NAD+ + H2O <=> Succinate + NADH + H+ (R00713, EC 1.2.1.16). Catalysed by succinate-semialdehyde dehydrogenase / glutarate-semialdehyde dehydrogenase: RPN_03430.
* Succinate semialdehyde => Succinate. Succinate semialdehyde + NADP+ + H2O <=> Succinate + NADPH + H+ (R00714, EC 1.2.1.16, 1.2.1.79). Catalysed by succinate-semialdehyde dehydrogenase / glutarate-semialdehyde dehydrogenase: RPN_03430.
* NAD+ => NADP+. ATP + NAD+ <=> ADP + NADP+ (R00104, EC 2.7.1.23). Catalysed by NAD+ kinase: ppnK (RPN_03460).
* NAD+ <=> NADP+. NADPH + NAD+ + H+ <=> NADP+ + NADH + H+ (R13176, EC 7.1.1.1). Catalysed by proton-translocating NAD(P)+ transhydrogenase subunit alpha: RPN_07110; proton-translocating NAD(P)+ transhydrogenase subunit beta: RPN_06280.

This pathway is Nicotinate and nicotinamide metabolism - Rickettsia rickettsii Brazil.
KEGG pathway rrb00760
Class: Metabolism > Metabolism of cofactors and vitamins
